Organism: Homo sapiens
Category: Metabolic

Reactions
1. NADH + Dihydroxyacetone phosphate + Hydrogen Ion => NAD + Glycerol 3-phosphate; catalysed by Glycerol-3-phosphate dehydrogenase [NAD(+)], cytoplasmic (GPD1)
2. Anteisoheneicosanoyl-CoA + Glycerol 3-phosphate => Coenzyme A + LPA(a-21:0/0:0); catalysed by Glycerol-3-phosphate acyltransferase 1, mitochondrial (GPAM)
3. Anteisopentadecanoyl-CoA + LPA(a-21:0/0:0) => Coenzyme A + PA(a-21:0/a-15:0); catalysed by 1-acyl-sn-glycerol-3-phosphate acyltransferase alpha (AGPAT1)
4. Water + PA(a-21:0/a-15:0) => DG(a-21:0/a-15:0/0:0) + Phosphate; catalysed by Phosphatidate phosphatase LPIN1 (LPIN1)
5. DG(a-21:0/a-15:0/0:0) + Isoeicosanoyl-CoA => Coenzyme A + TG(a-21:0/a-15:0/i-20:0); catalysed by Diacylglycerol O-acyltransferase 1 (DGAT1)

Linked pathways
Glycolysis via Dihydroxyacetone phosphate

Proteins
Glycerol-3-phosphate acyltransferase 1, mitochondrial (GPAM, Q9HCL2); Glycerol-3-phosphate dehydrogenase [NAD(+)], cytoplasmic (GPD1, P21695); 1-acyl-sn-glycerol-3-phosphate acyltransferase alpha (AGPAT1, Q99943); Diacylglycerol O-acyltransferase 1 (DGAT1, O75907); Phosphatidate phosphatase LPIN1 (LPIN1, Q14693)

Metabolites
Anteisoheneicosanoyl-CoA; Anteisopentadecanoyl-CoA; Coenzyme A; DG(a-21:0/a-15:0/0:0); Dihydroxyacetone phosphate; Glycerol 3-phosphate; Hydrogen Ion; Isoeicosanoyl-CoA; LPA(a-21:0/0:0); NAD; NADH; PA(a-21:0/a-15:0); Phosphate; TG(a-21:0/a-15:0/i-20:0); Water

Description
A triglyceride (TG, triacylglycerol, TAG, or triacylglyceride) is an ester derived from glycerol and three fatty acids. Triglycerides are the main constituents of body fat in humans and other animals, as well as vegetable fat. They are also present in the blood to enable the bidirectional transference of adipose fat and blood glucose from the liver, and are a major component of human skin oils. (Wikipedia) De novo biosynthesis of triglycerides is also known as the phosphatidic acid pathway, and it is mainly associated with the liver and adipose tissue. All membrane-localized enzymes are coloured dark green in the image. First, dihydroxyacetone phosphate (or glycerone phosphate) from glycolysis is used by the cytosolic enzyme glycerol-3-phosphate dehydrogenase [NAD(+)] to synthesize sn-glycerol 3-phosphate. Second, the mitochondrial outer membrane enzyme glycerol-3-phosphate acyltransferase esterifies an acyl-group to the sn-1 position of sn-glycerol 3-phosphate to form 1-acyl-sn-glycerol 3-phosphate (lysophosphatidic acid or LPA). The next three steps are localized to the endoplasmic reticulum membrane. The enzyme 1-acyl-sn-glycerol-3-phosphate acyltransferase converts LPA into phosphatidic acid (1,2-diacyl-sn-glycerol 3-phosphate) by esterifying an acyl-group to the sn-2 position of the glycerol backbone. Next, magnesium-dependent phosphatidate phosphatase catalyzes the conversion of phosphatidic acid into diacylglycerol. Last, the enzyme diacylglycerol O-acyltransferase synthesizes triacylglycerol from diacylglycerol and a fatty acyl-CoA.

References
PMID 18238778, PMID 21873652, PMID 16214399, PMID 8944226, PMID 24549054, PMID 7772607, PMID 14702039, PMID 17974005

Pathway: De Novo Triacylglycerol Biosynthesis TG(a-21:0/a-15:0/i-20:0) (SMP0038295, PW039199)